Ascorbate and aldarate metabolism - Cupriavidus sp. EM10
KEGG pathway cupe00053
Organism: Cupriavidus sp. EM10 (Prokaryotes > Bacteria > Betaproteobacteria > Cupriavidus)
Derived from the reference map by orthology, which does not show that the pathway is active here.
Only part of this genome's gene assignments is listed here.
Class: Metabolism > Carbohydrate metabolism

[Reactions]
- L-Gulonate <=> L-Gulono-1,4-lactone. L-Gulono-1,4-lactone + H2O <=> L-Gulonate (R02933, EC 3.1.1.17). Catalysed by gluconolactonase: KLP38_17515.
- D-Glucuronolactone <=> D-Glucarate. D-Glucuronolactone + NAD+ + 2 H2O <=> D-Glucarate + NADH + H+ (R02957, EC 1.2.1.3). Catalysed by aldehyde dehydrogenase (NAD+): KLP38_08310.
- D-Glucarate <=> 5-Dehydro-4-deoxy-D-glucarate. D-Glucarate <=> 5-Dehydro-4-deoxy-D-glucarate + H2O (R02752, EC 4.2.1.40). Catalysed by glucarate dehydratase: gudD (KLP38_03930).
- 5-Dehydro-4-deoxy-D-glucarate <=> 2,5-Dioxopentanoate. 5-Dehydro-4-deoxy-D-glucarate <=> 2,5-Dioxopentanoate + H2O + CO2 (R02279, EC 4.2.1.41). Catalysed by 5-dehydro-4-deoxyglucarate dehydratase: kdgD (KLP38_27950).
- 2,5-Dioxopentanoate <=> 2-Oxoglutarate. 2,5-Dioxopentanoate + NADP+ + H2O <=> 2-Oxoglutarate + NADPH + H+ (R00264, EC 1.2.1.3). Catalysed by aldehyde dehydrogenase (NAD+): KLP38_08310.
- 5-Dehydro-4-deoxy-D-glucarate <=> 2-Hydroxy-3-oxopropanoate + Pyruvate. 5-Dehydro-4-deoxy-D-glucarate <=> Pyruvate + 2-Hydroxy-3-oxopropanoate (R02754, EC 4.1.2.20). Catalysed by 2-dehydro-3-deoxyglucarate aldolase: garL (KLP38_08580).
- 2-Hydroxy-3-oxopropanoate + Pyruvate <=> 2-Dehydro-3-deoxy-D-glucarate (R03277, EC 4.1.2.20). Catalysed by 2-dehydro-3-deoxyglucarate aldolase: garL.
- D-Glucarate <=> 2-Dehydro-3-deoxy-D-glucarate. D-Glucarate <=> 2-Dehydro-3-deoxy-D-glucarate + H2O (R08056, EC 4.2.1.40). Catalysed by glucarate dehydratase: gudD.
- D-Galactarate <=> 5-Dehydro-4-deoxy-D-glucarate. D-Galactarate <=> 5-Dehydro-4-deoxy-D-glucarate + H2O (R05608, EC 4.2.1.42). Catalysed by galactarate dehydratase: garD (KLP38_27960).
